Lactobacillus reuteri MM4-1A (Tjmoutinho/Lactobacillus): Riboflavin metabolism
Organism: Limosilactobacillus reuteri MM4-1A
8 reactions and 5 genes.
The model file names no subsystems; reactions are grouped by the subsystem or pathway that their identifiers have in BiGG, VMH, KEGG or MetaCyc, so a group may be only a fragment of its pathway.

- D-Ribulose5-phosphate -> Formate + H+ + 3-4-dihydroxy-2-butanone4-phosphate in the cytosol. D-ribulose 5-phosphate formate-lyase (L-3,4-dihydroxybutan-2-one 4-phosphate-forming) (EC 4.1.99.12), encoded by 548485_._3_._peg_._1222 and 548485_._3_._peg_._1222.
- 4--1-D-Ribitylamino-5-aminouracil + 3-4-dihydroxy-2-butanone4-phosphate <-> 2 H2O + Phosphate + H+ + 6-7-Dimethyl-8--1-D-ribityllumazine in the cytosol. 5-amino-6-(D-ribitylamino)uracil butanedionetransferase (EC 2.5.1.78), encoded by 548485_._3_._peg_._1223.
- H+ + 2 6-7-Dimethyl-8--1-D-ribityllumazine -> Riboflavin + 4--1-D-Ribitylamino-5-aminouracil in the cytosol. 6,7-Dimethyl-8-(1-D-ribityl)lumazine:6,7-dimethyl-8-(1-D-ribityl)lumazine 2,3-butanediyltransferase (EC 2.5.1.9), encoded by 548485_._3_._peg_._1221.
- ATP + Riboflavin <-> ADP + FMN + H+ in the cytosol. ATP:riboflavin 5'-phosphotransferase (EC 2.7.1.26), encoded by 548485_._3_._peg_._1090 and 548485_._3_._peg_._1090.
- ATP + FMN -> PPi + FAD in the cytosol. ATP:FMN adenylyltransferase (EC 2.7.7.2), encoded by 548485_._3_._peg_._1090 and 548485_._3_._peg_._1090.
- 3 H2O + GTP -> PPi + Formate + 3 H+ + 2,5-Diamino-6-(5'-phosphoribosylamino)-4-pyrimidineone in the cytosol. GTP 7,8-8,9-dihydrolase (diphosphate-forming) (EC 3.5.4.25), encoded by 548485_._3_._peg_._1222.
- H2O + H+ + 2,5-Diamino-6-(5'-phosphoribosylamino)-4-pyrimidineone -> NH3 + 5-Amino-6--5-phosphoribosylaminouracil in the cytosol. 2,5-Diamino-6-hydroxy-4-(5-phosphoribosylamino)-pyrimidine 2-aminohydrolase (EC 3.5.4.26), encoded by 548485_._3_._peg_._1220 and 548485_._3_._peg_._1220.
- NADP + 5-Amino-6--5-phosphoribitylaminouracil <-> NADPH + H+ + 5-Amino-6--5-phosphoribosylaminouracil in the cytosol. 5-amino-6-(5-phosphoribitylamino)uracil:NADP+ 1'-oxidoreductase (EC 1.1.1.193), encoded by 548485_._3_._peg_._1220 or 548485_._3_._peg_._1220.